AGORA2 Staphylococcus aureus M0279, a genome-scale metabolic model of Staphylococcus aureus M0279: subsystems with one or two reactions

Polycyclic aromatic hydrocarbon degradation
1. Salicylate hydroxylase (EC 1.14.13.1)
   1-Hydroxy-2-naphthoate + 2 proton + Nicotinamide adenine dinucleotide - reduced + O2 → 1,2-Naphthalenediol + Carbon dioxide + Water + Nicotinamide adenine dinucleotide  (cytosol)
   Genes: B959_RS13140
2. salicylate,NADH:oxygen oxidoreductase (1-hydroxylating, decarboxylating), EC 1.14.13.1
   proton + Nicotinamide adenine dinucleotide - reduced + O2 + Salicylic acid, o-Hydroxybenzoic acid → Catechol + Carbon dioxide + Water + Nicotinamide adenine dinucleotide  (cytosol)
   Genes: B959_RS13140

Benzoate degradation
1. 4-oxalocrotonate tautomerase, EC 5.3.2.6
   2-Hydroxymuconate ⇌ 4-Oxalocrotonate  (cytosol)
   Genes: B959_RS08215

Vitamin B6 metabolism
1. 4-Hydroxy-L-threonine synthase, EC 4.2.3.1
   Water + O-Phospho-4-hydroxy-L-threonine → 4-Hydroxy-L-threonine + hydrogenphosphate  (cytosol)
   Genes: B959_RS08055
2. Pyridoxine biosynthesis glutamine amidotransferase, EC 2.4.2.-
   Glyceraldehyde 3-phosphate + L-glutamine + D-ribulose 5-phosphate(2-) → L-glutamate + 3 Water + proton + hydrogenphosphate + Pyridoxal 5-phosphate  (cytosol)
   Genes: B959_RS04185 or B959_RS04180

Aminobenzoate degradation
1. 4-Nitrophenyl phosphate phosphohydrolase, EC 3.1.3.1, 3.1.3.2, 3.1.3.41
   4-nitrophenyl phosphate(2-) + Water → proton + hydrogenphosphate + 4-Hydroxynitrobenzene, p-Nitrophenol  (cytosol)
   Genes: B959_RS14710
2. Acylamide aminohydrolase, EC 3.5.1.4
   Benzamide + Water → benzoate + Ammonium  (cytosol)
   Genes: B959_RS11800

Methane metabolism
1. D-arabino-3-Hexulose 6-phosphate formaldehyde-lyase, EC 4.1.2.43
   formaldehyde + D-ribulose 5-phosphate(2-) ⇌ D-arabino-6-Phospho-hex-3-ulose  (cytosol)
   Genes: B959_RS04430
2. 6-phospho-3-hexuloisomerase, EC 5.3.1.27
   D-arabino-6-Phospho-hex-3-ulose ⇌ D-Fructose 6-phosphate  (cytosol)
   Genes: B959_RS04435

Oxidative phosphorylation
1. Cytochrome Cbb3 oxidase (Ubiquinol), EC 1.10.3.10
   4 proton [cytosol] + 0.5 O2 [cytosol] + Ubiquinol-8 [cytosol] → Water [cytosol] + 4 proton [extracellular space] + Ubiquinone-8 [cytosol]
   Genes: 1224926.3.515_10.peg or 1224926.3.516_9.peg or 1224926.3.517_11.peg or 1224926.3.518_12.peg
2. Inorganic Diphosphatase, EC 3.6.1.1
   Water + Diphosphate → proton + 2 hydrogenphosphate  (cytosol)
   Genes: B959_RS11360

tRNA Charging
1. glutamyl-tRNA reductase, EC 1.2.1.70
   L-Glutamyl-tRNA(Glu) + proton + Nicotinamide adenine dinucleotide phosphate - reduced → L-Glutamate 1-semialdehyde + Nicotinamide adenine dinucleotide phosphate + tRNA (Glu)  (cytosol)
   Genes: B959_RS10005
2. Glutamyl-tRNA synthetase, EC 6.1.1.17
   ATP + L-glutamate + tRNA (Glu) → AMP + L-Glutamyl-tRNA(Glu) + Diphosphate  (cytosol)
   Genes: B959_RS04225

Tetrahydrobiopterin metabolism
1. GTP Cyclohydrolase I, EC 3.5.4.16
   GTP + Water → 7,8-dihydroneopterin 3-triphosphate(4-) + Formate + proton  (cytosol)
   Genes: 1224926.3.56_2.peg

Miscellaneous
1. Carboxylic Acid Dissociation, EC 4.2.1.1
   Carbon dioxide + Water ⇌ proton + Bicarbonate  (cytosol)

Selenoamino acid metabolism
1. Cystathionine Gamma-Lyase, EC 4.4.1.1
   Water + selenomethionine ⇌ 2-Oxobutanoate + Methaneselenol + Ammonium  (cytosol)
   Genes: 1224926.3.2632.peg

Biosynthesis of siderophore group nonribosomal peptides
1. isochorismatase, EC 3.3.2.1
   Water + Isochorismate → 2,3-Dihydro-2,3-dihydroxybenzoate + Pyruvate  (cytosol)
   Genes: B959_RS14800

Nitrogen metabolism
1. nitric oxide dioxygenase, EC 1.14.12.17
   Nicotinamide adenine dinucleotide - reduced + 2 Nitric oxide + 2 O2 → proton + Nicotinamide adenine dinucleotide + 2 Nitrate  (cytosol)
   Genes: 1224926.3.2437_88.peg
2. nitric oxide dioxygenase, EC 1.14.12.17
   Nicotinamide adenine dinucleotide phosphate - reduced + 2 Nitric oxide + 2 O2 → proton + Nicotinamide adenine dinucleotide phosphate + 2 Nitrate  (cytosol)
   Genes: 1224926.3.2437_88.peg

Lipoate metabolism
1. RE1944, EC 2.3.1.65
   ATP + Lipoate ⇌ lipoyl-AMP(1-) + Diphosphate  (cytosol)
   Genes: B959_RS16655 or B959_RS06560

Sulfur metabolism
1. sulfite reductase (NADPH2), EC 1.8.1.2
   5 proton + 3 Nicotinamide adenine dinucleotide phosphate - reduced + Sulfite → 3 Water + Hydrogen sulfide + 3 Nicotinamide adenine dinucleotide phosphate  (cytosol)
   Genes: 1224926.3.2119_15.peg
2. Thioredoxin reductase (EC 1.8.1.9)
   proton + Nicotinamide adenine dinucleotide phosphate - reduced + Oxidized thioredoxin ⇌ Nicotinamide adenine dinucleotide phosphate + Reduced thioredoxin  (cytosol)
   Genes: B959_RS13475 or B959_RS05375 or B959_RS08775

Others
1. Peptide-methionine thioredoxin-disulfide S-oxidoreductase
   Water + Peptide-L-methionine + Oxidized thioredoxin ⇌ Peptide-L-methionine (R)-S-oxide + Reduced thioredoxin  (cytosol)
   Genes: B959_RS08510